Organism: Mus musculus
Category: Metabolite Pathway / Metabolic

## Summary
A triglyceride (TG, triacylglycerol, TAG, or triacylglyceride) is an ester derived from glycerol and three fatty acids. Triglycerides are the main constituents of body fat in humans and other animals, as well as vegetable fat. They are also present in the blood to enable the bidirectional transference of adipose fat and blood glucose from the liver, and are a major component of human skin oils (Wikipedia). De novo biosynthesis of triglycerides is also known as the phosphatidic acid pathway, and it is mainly associated with the liver and adipose tissue. All membrane-localized enzymes are coloured dark green in the image. First, dihydroxyacetone phosphate (or glycerone phosphate) from glycolysis is used by the cytosolic enzyme glycerol-3-phosphate dehydrogenase [NAD(+)] to synthesize sn-glycerol 3-phosphate. Second, the mitochondrial outer membrane enzyme glycerol-3-phosphate acyltransferase esterifies an acyl-group to the sn-1 position of sn-glycerol 3-phosphate to form 1-acyl-sn-glycerol 3-phosphate (lysophosphatidic acid or LPA). The next three steps are localized to the endoplasmic reticulum membrane. The enzyme 1-acyl-sn-glycerol-3-phosphate acyltransferase converts LPA into phosphatidic acid (1,2-diacyl-sn-glycerol 3-phosphate) by esterifying an acyl-group to the sn-2 position of the glycerol backbone. Next, magnesium-dependent phosphatidate phosphatase catalyzes the conversion of phosphatidic acid into diacylglycerol. Last, the enzyme diacylglycerol O-acyltransferase synthesizes triacylglycerol from diacylglycerol and a fatty acyl-CoA.

## Proteins
Diacylglycerol O-acyltransferase 1 (Dgat1, Q9Z2A7); Glycerol-3-phosphate acyltransferase 1, mitochondrial (Gpam, Q61586); Phosphatidate phosphatase LPIN1 (Lpin1, Q91ZP3); 1-acyl-sn-glycerol-3-phosphate acyltransferase beta (Agpat2, Q8K3K7); Glycerol-3-phosphate dehydrogenase [NAD(+)], cytoplasmic (Gpd1, P13707)

## Metabolites
Coenzyme A; DG(18:2(9Z,12Z)/18:2(9Z,12Z)/0:0); Dihydroxyacetone phosphate; Docosanoyl-CoA; Glycerol 3-phosphate; Hydrogen Ion; LPA(18:2(9Z,12Z)/0:0); Linoleoyl-CoA; NAD; NADH; PA(18:2(9Z,12Z)/18:2(9Z,12Z)); Phosphate; TG(18:2(9Z,12Z)/18:2(9Z,12Z)/22:0); Water

## Reactions
1. NADH + Dihydroxyacetone phosphate + Hydrogen Ion => NAD + Glycerol 3-phosphate; catalyst: Glycerol-3-phosphate dehydrogenase [NAD(+)], cytoplasmic (Gpd1)
2. Linoleoyl-CoA + Glycerol 3-phosphate => Coenzyme A + LPA(18:2(9Z,12Z)/0:0); catalyst: Glycerol-3-phosphate acyltransferase 1, mitochondrial (Gpam)
3. Transport: LPA(18:2(9Z,12Z)/0:0) [Mitochondrial Outer Membrane] => LPA(18:2(9Z,12Z)/0:0) [Endoplasmic Reticulum Membrane]
4. Linoleoyl-CoA + LPA(18:2(9Z,12Z)/0:0) => Coenzyme A + PA(18:2(9Z,12Z)/18:2(9Z,12Z)); catalyst: 1-acyl-sn-glycerol-3-phosphate acyltransferase beta (Agpat2)
5. Water + PA(18:2(9Z,12Z)/18:2(9Z,12Z)) => DG(18:2(9Z,12Z)/18:2(9Z,12Z)/0:0) + Phosphate; catalyst: Phosphatidate phosphatase LPIN1 (Lpin1)
6. DG(18:2(9Z,12Z)/18:2(9Z,12Z)/0:0) + Docosanoyl-CoA => Coenzyme A + TG(18:2(9Z,12Z)/18:2(9Z,12Z)/22:0); catalyst: Diacylglycerol O-acyltransferase 1 (Dgat1)

## Linked pathways
Glycolysis via Dihydroxyacetone phosphate

## References
PMID 8944226, PMID 3027100, PMID 3755721, PMID 3015943, PMID 11792863, PMID 11138012, PMID 16141072

Pathway: De Novo Triacylglycerol Biosynthesis TG(18:2(9Z,12Z)/18:2(9Z,12Z)/22:0) (SMP0066638, PW067648)